One subsystem of Path2Models BMID000000140867, a genome-scale metabolic model of Gluconobacter oxydans (strain 621H): 2 reactions and 1 gene.
The model assigns no subsystems; reactions are grouped by the KEGG pathway of their KEGG reaction, so a group may be only a fragment of its pathway. Arrows are two-way because the pipeline did not curate directions.

1. (N-Acetylneuraminyl)-galactosylglucosylceramide N-acetylgalactosaminyltransferase, EC 2.4.1.165, 2.4.1.92
   H(+) + UDP + beta-D-GalNAc-(1->4)-[alpha-Neu5Ac-(2->3)]-beta-D-Gal-(1->4)-beta-D-Glc-(1<->1')-Cer <=> UDP-N-acetyl-alpha-D-galactosamine + alpha-N-acetylneuraminyl-(2->3)-alpha-D-galactosyl-(1->4)-beta-D-glucosyl-(1<->1)-ceramide  (intracellular)
   Genes: GOX0580

2. N-Acetyl-D-galactosaminyl-(N-acetylneuraminyl)-D-galactosyl-D- glucosylceramide N-acetylhexosaminohydrolase, EC 3.2.1.52
   H2O + beta-D-GalNAc-(1->4)-[alpha-Neu5Ac-(2->3)]-beta-D-Gal-(1->4)-beta-D-Glc-(1<->1')-Cer <=> N-acetyl-D-galactosamine + alpha-N-acetylneuraminyl-(2->3)-alpha-D-galactosyl-(1->4)-beta-D-glucosyl-(1<->1)-ceramide  (intracellular)
   Genes: GOX0580

Subsystem: Glycosphingolipid biosynthesis - ganglio series